CoA synthesis in Bacteroides sp 1 1 14
Subsystem of AGORA2 Bacteroides sp 1 1 14, a genome-scale metabolic model of Bacteroides sp 1 1 14, version 2.01. It holds 11 reactions and 9 genes.

1. acyl-carrier protein synthase (ACPS1), EC 2.7.8.7
   apoprotein + CoA -> acyl carrier protein + H+ + adenosine 3,5-bismonophosphate(4-)  (cytosol)
   MetaNetX MNXR81542

2. 3-methyl-2-oxobutanoate hydroxymethyltransferase (MOHMT), EC 2.1.2.11
   3-methyl-2-oxobutanoate + H2O + 5,10-Methylenetetrahydrofolate -> 2-Dehydropantoate + 5,6,7,8-Tetrahydrofolate  (cytosol)
   Genes: 469585.3.2410.peg
   MetaNetX MNXR3626

3. 2-dehydropantoate 2-reductase (DPR), EC 1.1.1.169
   2-Dehydropantoate + H+ + NADPH -> NADP+ + (R)-Pantoate  (cytosol)
   Genes: 469585.3.2895.peg

4. pantothenate synthase (PANTS), EC 6.3.2.1
   beta-alanine + ATP + (R)-Pantoate -> AMP + H+ + (R)-Pantothenate + Diphosphate  (cytosol)
   Genes: 469585.3.151.peg
   MetaNetX MNXR4088

5. Pantothenate Kinase (PNTK), EC 2.7.1.33
   ATP + (R)-Pantothenate -> D-4-Phosphopantothenate + ADP + H+  (cytosol)
   Genes: 469585.3.229_9.peg
   Rhea 16376; KEGG R03018; MetaNetX MNXR103050

6. Phosphopantothenate-Cysteine Ligase (PPNCL3), EC 6.3.2.-, 6.3.2.5
   D-4-Phosphopantothenate + ATP + L-cysteine -> N-((R)-4-Phosphopantothenoyl)-L-cysteine + AMP + H+ + Diphosphate  (cytosol)
   Genes: 469585.3.peg.3129
   Rhea 25159; KEGG R04230; MetaNetX MNXR103120

7. Phosphopantothenoylcysteine Decarboxylase (PPCDC), EC 4.1.1.36
   N-((R)-4-Phosphopantothenoyl)-L-cysteine + H+ -> CO2 + Pantetheine 4-phosphate  (cytosol)
   Genes: 469585.3.3129.peg
   Rhea 16796; KEGG R03269; MetaNetX MNXR103098

8. Phosphopantetheine Adenylyltransferase (Ec 2.7.7.3) (PTPAT)
   ATP + H+ + Pantetheine 4-phosphate -> Dephospho-CoA + Diphosphate  (cytosol)
   Genes: 469585.3.2960_15.peg or 469585.3.2979_16.peg
   MetaNetX MNXR4514

9. Dephospho Coenzyme A Kinase (DPCOAK), EC 2.7.1.24
   ATP + Dephospho-CoA -> ADP + CoA + H+  (cytosol)
   Genes: 469585.3.1300_12.peg
   Rhea 18248; KEGG R00130; MetaNetX MNXR97762

10. ATP:Pantothenate 4-Phosphotransferase (r0578), EC 2.7.1.33
   ATP + pantetheine <-> ADP + H+ + Pantetheine 4-phosphate  (cytosol)
   Genes: 469585.3.229_9.peg
   MetaNetX MNXR5843

11. (R)-4-Phosphopantothenate:L-Cysteine Ligase Ec:6.3.2.5 (r0671)
   D-4-Phosphopantothenate + CTP + L-cysteine -> N-((R)-4-Phosphopantothenoyl)-L-cysteine + CMP + H+ + Diphosphate  (cytosol)
   Genes: 469585.3.3129.peg
   MetaNetX MNXR4400